Faecalibacterium_cf (ChildrenGutMicrobialGEMs): Cysteine and methionine metabolism
Organism: an organism that the file does not name
14 reactions.

1. O-Acetyl-L-homoserine acetate-lyase (adding methanethiol) (rxn00952), EC 2.5.1.49
   O-Acetyl-L-homoserine + H2S → H+ + Acetate + Homocysteine  (cytosol)
   KEGG R01287

2. 5-Methyltetrahydrofolate:L-homocysteine S-methyltransferase (rxn00693), EC 2.1.1.13
   Homocysteine + 5-Methyltetrahydrofolate ⇌ L-Methionine + Tetrahydrofolate  (cytosol)
   KEGG R00946

3. ATP:L-methione S-adenosyltransferase (rxn00126), EC 2.5.1.6
   ATP + H2O + L-Methionine → PPi + Phosphate + S-Adenosyl-L-methionine  (cytosol)
   KEGG R00177

4. S-Adenosyl-L-methionine carboxy-lyase (rxn00127), EC 4.1.1.50
   H+ + S-Adenosyl-L-methionine → CO2 + S-Adenosylmethioninamine  (cytosol)
   Genes: unknown gene
   KEGG R00178

5. S-Adenosylmethioninamine:putrescine 3-aminopropyltransferase (rxn01406), EC 2.5.1.16
   Putrescine + S-Adenosylmethioninamine → H+ + 5-Methylthioadenosine + Spermidine  (cytosol)
   KEGG R01920

6. Methylthioadenosine methylthioribohydrolase (rxn01021), EC 3.2.2.16
   H2O + 5-Methylthioadenosine ⇌ Adenine + 5-Methylthio-D-ribose  (cytosol)
   KEGG R01401

7. S-Adenosyl-L-homocysteine homocysteinylribohydrolase (rxn00143), EC 3.2.2.9
   H2O + S-Adenosyl-homocysteine ⇌ Adenine + S-Ribosylhomocysteine  (cytosol)
   KEGG R00194

8. L-methionine:oxidized-thioredoxin S-oxidoreductase (rxn06077), EC 1.8.4.13
   H2O + trdox + L-Methionine ⇌ trdrd + L-Methionine S-oxide  (cytosol)
   KEGG R02025

9. O-Acetyl-L-homoserine acetate-lyase (adding methanethiol) (rxn06078), EC 2.5.1.49
   O-Acetyl-L-homoserine + H2S2O3 + trdrd → Acetate + trdox + Homocysteine + Sulfite  (cytosol)
   KEGG R02026

10. Succinyl-CoA:L-homoserine O-succinyltransferase (rxn01304), EC 2.3.1.46
   L-Homoserine + Succinyl-CoA → CoA + O-Succinyl-L-homoserine  (cytosol)
   KEGG R01777

11. O-Succinyl-L-homoserine succinate-lyase (adding cysteine) (rxn05957), EC 2.5.1.-
   H2S + O-Succinyl-L-homoserine → H+ + Homocysteine + Succinate  (cytosol)
   KEGG R01288

12. serine O-acetyltransferase (rxn00423), EC 2.3.1.30
   Acetyl-CoA + L-Serine → CoA + O-Acetyl-L-serine  (cytosol)
   KEGG R00586

13. O3-Acetyl-L-serine acetate-lyase (adding hydrogen sulfide) (rxn00649), EC 2.5.1.47
   H2S + O-Acetyl-L-serine → H+ + Acetate + L-Cysteine  (cytosol)
   KEGG R00897

14. S-Adenosyl-L-homocysteine hydrolase (rxn00141), EC 3.3.1.1
   H2O + S-Adenosyl-homocysteine → Homocysteine + Adenosine  (cytosol)
   Genes: unknown gene
   KEGG R00192